# Folate biosynthesis - Sinorhizobium meliloti SM11
KEGG pathway smx00790
Organism: Sinorhizobium meliloti SM11 (Prokaryotes > Bacteria > Alphaproteobacteria > Sinorhizobium)
Projected from a reference pathway through KEGG orthologs, so not all of it need apply to this organism.
Class: Metabolism > Metabolism of cofactors and vitamins

Tetrahydrofolate biosynthesis, GTP => THF (module M00126, complete in this genome):
1. GTP => Formamidopyrimidine nucleoside triphosphate. GTP + H2O <=> Formamidopyrimidine nucleoside triphosphate (R00428, EC 3.5.4.16). Catalysed by GTP cyclohydrolase IA: folE (SM11_chr2148).
2. Formamidopyrimidine nucleoside triphosphate => 2,5-Diaminopyrimidine nucleoside triphosphate. Formamidopyrimidine nucleoside triphosphate + H2O <=> 2,5-Diaminopyrimidine nucleoside triphosphate + Formate (R05046, EC 3.5.4.16). Catalysed by GTP cyclohydrolase IA: folE.
3. 2,5-Diaminopyrimidine nucleoside triphosphate <=> 2,5-Diamino-6-(5'-triphosphoryl-3',4'-trihydroxy-2'-oxopentyl)-amino-4-oxopyrimidine (R05048, EC 3.5.4.16). Catalysed by GTP cyclohydrolase IA: folE.
4. 2,5-Diamino-6-(5'-triphosphoryl-3',4'-trihydroxy-2'-oxopentyl)-amino-4-oxopyrimidine => 7,8-Dihydroneopterin 3'-triphosphate. 7,8-Dihydroneopterin 3'-triphosphate + H2O <=> 2,5-Diamino-6-(5'-triphosphoryl-3',4'-trihydroxy-2'-oxopentyl)-amino-4-oxopyrimidine (R04639, EC 3.5.4.16). Catalysed by GTP cyclohydrolase IA: folE.
5. 7,8-Dihydroneopterin 3'-triphosphate => Dihydroneopterin phosphate. Reaction R04638. No gene is listed for this step.
6. Dihydroneopterin phosphate => 7,8-Dihydroneopterin. Reaction R04621. No gene is listed for this step.
- Alternative to steps 5-6: 7,8-Dihydroneopterin 3'-triphosphate => 7,8-Dihydroneopterin. 7,8-Dihydroneopterin 3'-triphosphate + 3 H2O <=> 7,8-Dihydroneopterin + 3 Orthophosphate (R04620, EC 3.1.3.1). Catalysed by alkaline phosphatase D: SM11_chr3272.
7. 7,8-Dihydroneopterin => 6-(Hydroxymethyl)-7,8-dihydropterin. 7,8-Dihydroneopterin <=> Glycolaldehyde + 6-(Hydroxymethyl)-7,8-dihydropterin (R03504, EC 4.1.2.25). Catalysed by 7,8-dihydroneopterin aldolase/epimerase/oxygenase: folB (SM11_chr1588).
8. 6-(Hydroxymethyl)-7,8-dihydropterin => 6-Hydroxymethyl-7,8-dihydropterin diphosphate. ATP + 6-(Hydroxymethyl)-7,8-dihydropterin <=> AMP + 6-Hydroxymethyl-7,8-dihydropterin diphosphate (R03503, EC 2.7.6.3). Catalysed by 2-amino-4-hydroxy-6-hydroxymethyldihydropteridine diphosphokinase: folK (SM11_chr1589).
9. From the product of step 7: 6-(Hydroxymethyl)-7,8-dihydropterin => Dihydropteroate. 6-(Hydroxymethyl)-7,8-dihydropterin + 4-Aminobenzoate <=> Dihydropteroate + H2O (R03066, EC 2.5.1.15). Catalysed by dihydropteroate synthase: folP (SM11_chr1587).
10. From the product of step 8: 6-Hydroxymethyl-7,8-dihydropterin diphosphate => Dihydropteroate. 6-Hydroxymethyl-7,8-dihydropterin diphosphate + 4-Aminobenzoate <=> Diphosphate + Dihydropteroate (R03067, EC 2.5.1.15). Catalysed by dihydropteroate synthase: folP.
11. Dihydropteroate => Dihydrofolate. ATP + Dihydropteroate + L-Glutamate <=> ADP + Orthophosphate + Dihydrofolate (R02237, EC 6.3.2.12, 6.3.2.17). Catalysed by dihydrofolate synthase / folylpolyglutamate synthase: folC (SM11_chr3495).
12. Dihydrofolate <=> Tetrahydrofolate. Tetrahydrofolate + NAD+ <=> Dihydrofolate + NADH + H+ (R00936, EC 1.5.1.3). Catalysed by dihydrofolate reductase: folA1 (SM11_chr1193). Alternatively: Tetrahydrofolate + NADP+ <=> Dihydrofolate + NADPH + H+ (R00939, EC 1.5.1.3). Catalysed by dihydrofolate reductase: folA1.

PreQ1 biosynthesis, GTP => 7-Aminomethyl-7-deazaguanine (module M00988, complete in this genome):
1. GTP => Formamidopyrimidine nucleoside triphosphate. Reaction R00428 (folE), as in step 1 of module M00126.
2. Formamidopyrimidine nucleoside triphosphate => 2,5-Diaminopyrimidine nucleoside triphosphate. Reaction R05046 (folE), as in step 2 of module M00126.
3. 2,5-Diaminopyrimidine nucleoside triphosphate => 2,5-Diamino-6-(5'-triphosphoryl-3',4'-trihydroxy-2'-oxopentyl)-amino-4-oxopyrimidine. Reaction R05048 (folE), as in step 3 of module M00126.
4. 2,5-Diamino-6-(5'-triphosphoryl-3',4'-trihydroxy-2'-oxopentyl)-amino-4-oxopyrimidine => 7,8-Dihydroneopterin 3'-triphosphate. Reaction R04639 (folE), as in step 4 of module M00126.
5. 7,8-Dihydroneopterin 3'-triphosphate => 6-Carboxy-5,6,7,8-tetrahydropterin. 7,8-Dihydroneopterin 3'-triphosphate + H2O <=> 6-Carboxy-5,6,7,8-tetrahydropterin + Acetaldehyde + Triphosphate (R09959, EC 4.1.2.50). Catalysed by 6-pyruvoyltetrahydropterin/6-carboxytetrahydropterin synthase: exsC (SM11_pD0538).
6. 6-Carboxy-5,6,7,8-tetrahydropterin => 7-Carboxy-7-carbaguanine. 6-Carboxy-5,6,7,8-tetrahydropterin <=> 7-Carboxy-7-carbaguanine + Ammonia (R10002, EC 4.3.99.3). Catalysed by 7-carboxy-7-deazaguanine synthase: exsD (SM11_pD0539).
7. 7-Carboxy-7-carbaguanine => 7-Cyano-7-carbaguanine. 2 ATP + Ammonia + 7-Carboxy-7-carbaguanine <=> 2 AMP + 2 Diphosphate + 7-Cyano-7-carbaguanine (R09978, EC 6.3.4.20). Catalysed by 7-cyano-7-deazaguanine synthase: exsB (SM11_pD0537).
8. 7-Cyano-7-carbaguanine => 7-Aminomethyl-7-carbaguanine. 7-Aminomethyl-7-carbaguanine + 2 NADP+ <=> 7-Cyano-7-carbaguanine + 2 NADPH + 2 H+ (R07605, EC 1.7.1.13). Catalysed by 7-cyano-7-deazaguanine reductase: SM11_chr0796.

Further reactions:
- GTP => 2,5-Diamino-6-(5-phospho-D-ribosylamino)pyrimidin-4(3H)-one. GTP + 4 H2O <=> Formate + 2,5-Diamino-6-(5-phospho-D-ribosylamino)pyrimidin-4(3H)-one + 2 Orthophosphate (R00425, EC 3.5.4.25). Catalysed by 3,4-dihydroxy 2-butanone 4-phosphate synthase / GTP cyclohydrolase II: ribA (SM11_chr0557).
- 7,8-Dihydroneopterin 3'-triphosphate => 6-Pyruvoyltetrahydropterin. 7,8-Dihydroneopterin 3'-triphosphate <=> 6-Pyruvoyltetrahydropterin + Triphosphate (R04286, EC 4.2.3.12). Catalysed by 6-pyruvoyltetrahydropterin/6-carboxytetrahydropterin synthase: exsC.
- GTP => (8S)-3',8-Cyclo-7,8-dihydroguanosine 5'-triphosphate. GTP + S-Adenosyl-L-methionine + Reduced acceptor <=> (8S)-3',8-Cyclo-7,8-dihydroguanosine 5'-triphosphate + 5'-Deoxyadenosine + L-Methionine + Acceptor (R09394, EC 4.1.99.22). Catalysed by GTP 3',8-cyclase: moaA (SM11_chr1535).
- (8S)-3',8-Cyclo-7,8-dihydroguanosine 5'-triphosphate => Precursor Z. (8S)-3',8-Cyclo-7,8-dihydroguanosine 5'-triphosphate + H2O <=> Precursor Z + Diphosphate (R11372, EC 4.6.1.17). Catalysed by cyclic pyranopterin monophosphate synthase: moaC (SM11_chr1746).
- 7,8-Dihydroneopterin => 7,8-Dihydroxanthopterin. 7,8-Dihydroneopterin + Oxygen <=> 7,8-Dihydroxanthopterin + Formate + Glycolaldehyde (R11037, EC 1.13.11.81). Catalysed by 7,8-dihydroneopterin aldolase/epimerase/oxygenase: folB.
- 7,8-Dihydroneopterin <=> 7,8-Dihydromonapterin (R11073, EC 5.1.99.8). Catalysed by 7,8-dihydroneopterin aldolase/epimerase/oxygenase: folB.
- Dihydrofolate <=> Folate. Dihydrofolate + NAD+ <=> Folate + NADH + H+ (R02235, EC 1.5.1.3). Catalysed by dihydrofolate reductase: folA1.
- Folate => Tetrahydrofolate. Tetrahydrofolate + 2 NAD+ <=> Folate + 2 NADH + 2 H+ (R00937, EC 1.5.1.3). Catalysed by dihydrofolate reductase: folA1.
- Tetrahydrofolate <=> THF-L-glutamate. ATP + Tetrahydrofolate + L-Glutamate <=> ADP + Orthophosphate + THF-L-glutamate (R00942, EC 6.3.2.17). Catalysed by dihydrofolate synthase / folylpolyglutamate synthase: folC.
- Folate => Tetrahydrofolate. Tetrahydrofolate + 2 NADP+ <=> Folate + 2 NADPH + 2 H+ (R00940, EC 1.5.1.3). Catalysed by dihydrofolate reductase: folA1.
- Dihydrofolate <=> Folate. Dihydrofolate + NADP+ <=> Folate + NADPH + H+ (R02236, EC 1.5.1.3). Catalysed by dihydrofolate reductase: folA1.
- 4a-Hydroxytetrahydrobiopterin => Dihydrobiopterin. 4a-Hydroxytetrahydrobiopterin <=> Dihydrobiopterin + H2O (R04734, EC 4.2.1.96). Catalysed by 4a-hydroxytetrahydrobiopterin dehydratase: phhB (SM11_chr3345).
- 7,8-Dihydrobiopterin => Tetrahydrobiopterin. Tetrahydrobiopterin + NADP+ <=> 7,8-Dihydrobiopterin + NADPH + H+ (R11765, EC 1.5.1.3). Catalysed by dihydrofolate reductase: folA1.
- Chorismate => 4-Amino-4-deoxychorismate. Chorismate + L-Glutamine <=> 4-Amino-4-deoxychorismate + L-Glutamate (R01716, EC 2.6.1.85). Catalysed by para-aminobenzoate synthetase component I: pabB (SM11_chr2962).
- 4-Amino-4-deoxychorismate => 4-Aminobenzoate. 4-Amino-4-deoxychorismate <=> 4-Aminobenzoate + Pyruvate (R05553, EC 4.1.3.38). Catalysed by 4-amino-4-deoxychorismate lyase: SM11_chr2963.
- THF-polyglutamate <=> THF-polyglutamate. ATP + THF-polyglutamate(n) + L-Glutamate <=> ADP + Orthophosphate + THF-polyglutamate(n+1) (R04241, EC 6.3.2.17). Catalysed by dihydrofolate synthase / folylpolyglutamate synthase: folC.

Other genes on the map:
- [EC:3.1.3.1]

Modules complete in this genome:
- Tetrahydrofolate biosynthesis, GTP => THF (M00126)
- Molybdenum cofactor biosynthesis, GTP => molybdenum cofactor (M00880)
- PreQ1 biosynthesis, GTP => 7-Aminomethyl-7-deazaguanine (M00988)
